SRR9205914.asm1 (Gibbons-Lab/2021_microbiome_course_data): Butanoate metabolism
Organism: an organism or community that the file does not name
17 reactions and 12 genes.
The model file names no subsystems; reactions are grouped by the subsystem or pathway that their identifiers have in BiGG, VMH, KEGG or MetaCyc, so a group may be only a fragment of its pathway.

1. AAAN
   Acetaldehyde + Acetyl-CoA + H+ + NADH ⇌ S-acetoin + CoA + NAD+  (cytosol)
   Genes: k141_12_1

2. Alcohol dehydrogenase (butanol) NADP depnedent, EC 1.1.1.-, 1.1.1.1, 1.1.1.188, 1.1.1.2, 1.1.1.21
   Butanol + NADP+ → Butanal + H+ + NADPH  (cytosol)
   Genes: k141_41_23

3. Butanol synthase, EC 1.1.1.-
   Butanal + H+ + NADH ⇌ 1-Butanol + NAD+  (cytosol)
   Genes: k141_1_86 or k141_21_117 or k141_21_238 or k141_41_23

4. Butanol synthase (NADPH), EC 1.1.1.-, 1.1.1.1, 1.1.1.188, 1.1.1.2, 1.1.1.21
   Butanal + H+ + NADPH → 1-Butanol + NADP+  (cytosol)
   Genes: k141_1_86 or k141_41_23

5. 3-HYDROXYBUTYRATE-DEHYDROGENASE-RXN, EC 1.1.1.30
   (R)-3-Hydroxybutanoate + NAD+ ⇌ Acetoacetate + H+ + NADH  (cytosol)
   Genes: k141_21_238 or k141_41_213

6. Butyrate kinase, EC 2.7.2.7
   ATP + Butyrate (n-C4:0) ⇌ ADP + Butanoyl phosphate  (cytosol)
   Genes: k141_14_59

7. Phosphate butyryltransferase, EC 2.3.1.19
   Butanoyl-CoA + Phosphate ⇌ Butanoyl phosphate + CoA  (cytosol)
   Genes: k141_14_60

8. HCO3 equilibration reaction, EC 4.2.1.1
   CO2 + H2O ⇌ H+ + Bicarbonate  (cytosol)
   Genes: k141_65_62 (can also be spontaneous)

9. SSAH
   2 H+ + NADH + Succinic semialdehyde ⇌ 4-hydroxybutyrate + NAD+  (cytosol)

10. A4HBCT
   Acetyl-CoA + 4-hydroxybutyrate → 4-Hydroxybutanoyl-CoA + Acetate + H+  (cytosol)
   Genes: k141_26_4

11. 4-hydroxybutanoyl-CoA dehydratase
   4-Hydroxybutanoyl-CoA → H2O + Vinylacetyl-CoA  (cytosol)

12. T2ECR
   Crotonoyl-CoA + H+ + NADPH → Butanoyl-CoA + NADP+  (cytosol)
   Genes: k141_21_154

13. BNOCA
   Butanoyl-CoA + H+ + NADPH → Butanal + CoA + NADP+  (cytosol)
   Genes: k141_1_86 or k141_41_23

14. Butyryl-coA reductase (NADH), EC 1.2.1.10, 1.2.1.57, 1.2.1.87
   Butanoyl-CoA + H+ + NADH → Butanal + CoA + NAD+  (cytosol)
   Genes: k141_1_86 or k141_41_23

15. Acetoin dehydrogenase, EC 1.1.1.303
   R Acetoin + NAD+ → Diacetyl + H+ + NADH  (cytosol)

16. ACTD_1
   Diacetyl + NADH + H+ → R Acetoin + NAD+  (cytosol)
   Genes: k141_46_57

17. SAOR
   Diacetyl + NADH + H+ → S-acetoin + NAD+  (cytosol)
   Genes: k141_46_57

Genes: k141_26_4, k141_12_1, k141_46_57, k141_41_23, k141_21_238, k141_41_213, k141_1_86, k141_21_117, k141_14_59, k141_65_62, k141_14_60, k141_21_154